Quek2008 - Genome-scale metabolic network of Mus musculus (ankueken/network_reduction_by_balanced_complexes): Glycerolipid metabolism
Organism: an organism or community that the file does not name
30 reactions.
The model file names no subsystems; reactions are grouped by the subsystem or pathway that their identifiers have in BiGG, VMH, KEGG or MetaCyc, so a group may be only a fragment of its pathway.

1. Glycerol-3-phosphate phosphohydrolase
   H2O + sn-Glycerol 3-phosphate -> Glycerol  (cytosol)

2. ATP:glycerol 3-phosphotransferase
   ATP + Glycerol -> ADP + sn-Glycerol 3-phosphate  (cytosol)

3. acyl-CoA:sn-glycerol-3-phosphate 1-O-acyltransferase
   Acyl-CoA + sn-Glycerol 3-phosphate -> 1-Acyl-sn-glycerol 3-phosphate  (cytosol)

4. 1-acylglycerol-3-phosphate O-acyltransferase
   Acyl-CoA + 1-Acyl-sn-glycerol 3-phosphate -> Phosphatidate  (cytosol)

5. 1,2-Diacyl-sn-glycerol 3-phosphate phosphohydrolase
   H2O + Phosphatidate -> 1,2-Diacyl-sn-glycerol  (cytosol)

6. ATP:1,2-diacylglycerol 3-phosphotransferase
   ATP + 1,2-Diacyl-sn-glycerol -> ADP + Phosphatidate  (cytosol)

7. ATP:1,2-diacylglycerol 3-phosphotransferase
   ADP + Phosphatidate -> ATP + 1,2-Diacyl-sn-glycerol  (cytosol)

8. rxn06145
   Acyl-CoA + 1,2-Diacyl-sn-glycerol -> Triacylglycerol  (cytosol)

9. Glycerol acylhydrolase
   Triacylglycerol -> Glycerol + Fatty acid  (cytosol)

10. Glycerol:NAD+ oxidoreductase
   Glycerol -> NADH + H+ + D-Glyceraldehyde  (cytosol)

11. Glycerol:NADP+ oxidoreductase
   NADPH + H+ + D-Glyceraldehyde -> Glycerol  (cytosol)

12. Glycerol-3-phosphate phosphohydrolase
   Glycerol -> H2O + sn-Glycerol 3-phosphate  (cytosol)

13. ATP:glycerol 3-phosphotransferase
   ADP + sn-Glycerol 3-phosphate -> ATP + Glycerol  (cytosol)

14. Glycerol:NADP+ oxidoreductase
   Glycerol -> NADPH + H+ + D-Glyceraldehyde  (cytosol)

15. D-Glyceraldehyde:NAD+ oxidoreductase
   H2O + D-Glyceraldehyde -> NADH + H+ + D-Glycerate  (cytosol)

16. D-Glyceraldehyde:NAD+ oxidoreductase
   NADH + H+ + D-Glycerate -> H2O + D-Glyceraldehyde  (cytosol)

17. Glycerol:NAD+ oxidoreductase
   NADH + H+ + D-Glyceraldehyde -> Glycerol  (cytosol)

18. Glycerol acylhydrolase
   Glycerol + Fatty acid -> Triacylglycerol  (cytosol)

19. Triacylglycerol acylhydrolase
   H2O + Triacylglycerol -> Fatty acid + 1,2-Diacyl-sn-glycerol  (cytosol)

20. Glycerol-ester acylhydrolase
   Glycerol + Fatty acid -> H2O + 1-Acylglycerol  (cytosol)

21. Glycerol-ester acylhydrolase
   H2O + 1-Acylglycerol -> Glycerol + Fatty acid  (cytosol)

22. Triacylglycerol acylhydrolase
   Fatty acid + 1,2-Diacyl-sn-glycerol -> H2O + Triacylglycerol  (cytosol)

23. rxn06145
   Triacylglycerol -> Acyl-CoA + 1,2-Diacyl-sn-glycerol  (cytosol)

24. 1,2-Diacyl-sn-glycerol acylhydrolase
   H2O + 1,2-Diacyl-sn-glycerol -> Fatty acid + 1-Acylglycerol  (cytosol)

25. 1,2-Diacyl-sn-glycerol acylhydrolase
   Fatty acid + 1-Acylglycerol -> H2O + 1,2-Diacyl-sn-glycerol  (cytosol)

26. 1,2-Diacyl-sn-glycerol 3-phosphate phosphohydrolase
   1,2-Diacyl-sn-glycerol -> H2O + Phosphatidate  (cytosol)

27. 1-acylglycerol-3-phosphate O-acyltransferase
   Phosphatidate -> Acyl-CoA + 1-Acyl-sn-glycerol 3-phosphate  (cytosol)

28. acyl-CoA:sn-glycerol-3-phosphate 1-O-acyltransferase
   1-Acyl-sn-glycerol 3-phosphate -> Acyl-CoA + sn-Glycerol 3-phosphate  (cytosol)

29. ATP:acylglycerol 3-phosphotransferase
   ADP + 1-Acyl-sn-glycerol 3-phosphate -> ATP + 1-Acylglycerol  (cytosol)

30. ATP:acylglycerol 3-phosphotransferase
   ATP + 1-Acylglycerol -> ADP + 1-Acyl-sn-glycerol 3-phosphate  (cytosol)